iNV706 (SophiaSantos/DesignOptimizationMicrobialCommunities): Transport, extracellular
Organism: an organism or community that the file does not name
23 reactions.
The model file names no subsystems; reactions are grouped by the subsystem or pathway that their identifiers have in BiGG, VMH, KEGG or MetaCyc, so a group may be only a fragment of its pathway.

1. Ammonia reversible transport
   Ammonium [extra Cellular] <=> Ammonium [cytosol]

2. Pantothenate reversible transport via proton symport
   H+ [extra Cellular] + pnto [extra Cellular] <=> H+ [cytosol] + pnto [cytosol]

3. O2 transport  diffusion
   O2 [extra Cellular] <=> O2 [cytosol]

4. NACUP
   Nicotinate [extra Cellular] => Nicotinate [cytosol]

5. Uridine facilated transport in cytosol
   Uridine [extra Cellular] + H+ [extra Cellular] => H+ [cytosol] + Uridine [cytosol]

6. Pyruvate transport in via proton symport
   Pyruvate [extra Cellular] + H+ [extra Cellular] <=> H+ [cytosol] + Pyruvate [cytosol]

7. L-aspartate transport via Na, H symport and K antiport
   H+ [extra Cellular] + L-Aspartate [extra Cellular] <=> H+ [cytosol] + L-Aspartate [cytosol]

8. CSNt6
   H+ [extra Cellular] + Cytosine [extra Cellular] <=> H+ [cytosol] + Cytosine [cytosol]

9. Formate transport via diffusion
   Formate [extra Cellular] <=> Formate [cytosol]

10. H2St
   Hydrogen sulfide [cytosol] <=> hydrogen sulfide [extra Cellular]

11. Biotin uptake
   H+ [extra Cellular] + Biotin [extra Cellular] => H+ [cytosol] + Biotin [cytosol]

12. Adenine transport via diffusion
   Adenine [extra Cellular] <=> Adenine [cytosol]

13. Ribose transport in via proton symporter
   H+ [extra Cellular] + D-Ribose [extra Cellular] => H+ [cytosol] + D-Ribose [cytosol]

14. Guanosine facilated transport in cytosol
   H+ [extra Cellular] + Guanosine [extra Cellular] => H+ [cytosol] + Guanosine [cytosol]

15. CO2 transporter via diffusion
   CO2 [extra Cellular] <=> CO2 [cytosol]

16. Malate exchange, diffusion
   H+ [extra Cellular] + L-Malate [extra Cellular] => H+ [cytosol] + L-Malate [cytosol]

17. Glycolate transport via proton symport, reversible
   H+ [extra Cellular] + Glycolate C2H3O3 [extra Cellular] <=> H+ [cytosol] + Glycolate C2H3O3 [cytosol]

18. Acetaldehyde reversible transport
   Acetaldehyde [extra Cellular] <=> Acetaldehyde [cytosol]

19. Phenylacetaldehyde transport  extracellular
   Phenylacetaldehyde [cytosol] <=> Phenylacetaldehyde [extra Cellular]

20. GUAt2
   H+ [extra Cellular] + Guanine [extra Cellular] => H+ [cytosol] + Guanine [cytosol]

21. HXANt2
   H+ [extra Cellular] + Hypoxanthine [extra Cellular] => H+ [cytosol] + Hypoxanthine [cytosol]

22. Glutamate transport via Na, H symport and K antiport
   H+ [extra Cellular] + L-Glutamate [extra Cellular] <=> L-Glutamate [cytosol] + H+ [cytosol]

23. FUMt
   Fumarate [extra Cellular] + H+ [extra Cellular] => Fumarate [cytosol] + H+ [cytosol]